Fatty Acid Metabolism in Leuconostoc pseudomesenteroides PS12
Subsystem of EMBL GEMs Leuconostoc pseudomesenteroides PS12, a genome-scale metabolic model of Leuconostoc pseudomesenteroides PS12. It holds 4 reactions.
The model file names no subsystems; reactions are grouped by the subsystem or pathway that their identifiers have in BiGG, VMH, KEGG or MetaCyc, so a group may be only a fragment of its pathway.

1. Palmitoyl CoA desaturase  n C160CoA   n C161CoA, EC 1.14.19.1
   H+ + NADPH + O2 + Palmitoyl-CoA (n-C16:0CoA) => 2 H2O + Hexadecenoyl-CoA (n-C16:1CoA) + NADP+  (cytosol)

2. FAO10
   ATP + 9 CoA + 7 FAD + 8 H2O + 8 NAD+ + Octadecenoate (n-C18:1) => 9 Acetyl-CoA + AMP + 7 FADH2 + 8 H+ + 8 NADH + Diphosphate  (cytosol)

3. FAS200
   3 H+ + Malonyl-CoA + 2 NADPH + Octadecanoate (n-C18:0) => CO2 + CoA + H2O + 2 NADP+ + Arachidic acid  (cytosol)

4. PLCD
   H2O + Phosphatidyl 1D myo inositol => 1,2-Diacyl-sn-glycerol (dihexadecanoyl, n-C16:0) + H+ + 1D-myo-Inositol 1-phosphate  (cytosol)